AGORA2 Salmonella enterica subsp enterica serovar Agona str 64 H 00: Vitamin B6 metabolism
Organism: Salmonella enterica subsp enterica serovar Agona str 64 H 00
15 reactions and 22 genes.

reaction | equation | compartment | EC | gene rule | PMID
Erythrose 4-phosphate dehydrogenase | D-Erythrose 4-phosphate + Water + Nicotinamide adenine dinucleotide ⇌ 4-Phospho-D-erythronate + 2 proton + Nicotinamide adenine dinucleotide - reduced | cytosol | 1.2.1.72 | (SA64_RS21115 or SA64_RS19215) or (SA64_RS07685 or WP_000218338.1) | -
Erythronate 4-phosphate (4per) dehydrogenase | 4-Phospho-D-erythronate + Nicotinamide adenine dinucleotide ⇌ proton + Nicotinamide adenine dinucleotide - reduced + 2-Oxo-3-hydroxy-4-phosphobutanoate | cytosol | 1.1.1.290 | 1265632.3.550_3.peg | -
O-Phospho-4-hydroxy-L-threonine:2-oxoglutarate aminotransferase | L-glutamate + 2-Oxo-3-hydroxy-4-phosphobutanoate ⇌ 2-Oxoglutarate + O-Phospho-4-hydroxy-L-threonine | cytosol | 2.6.1.52 | 1265632.3.3372.peg | -
4-Hydroxy-L-threonine synthase | Water + O-Phospho-4-hydroxy-L-threonine → 4-Hydroxy-L-threonine + hydrogenphosphate | cytosol | 4.2.3.1 | SA64_RS24345 or WP_000781110.1 | -
NAD-dependent threonine 4-phosphate dehydrogenase | Nicotinamide adenine dinucleotide + O-Phospho-4-hydroxy-L-threonine ⇌ 2-Amino-3-oxo-4-phosphonooxybutyrate + proton + Nicotinamide adenine dinucleotide - reduced | cytosol | 1.1.1.262 | 1265632.3.1082_6.peg | -
4-hydroxythreonine-4-phosphate dehydrogenase | 2-Amino-3-oxo-4-phosphonooxybutyrate + proton → 3-Amino-2-oxopropyl phosphate + Carbon dioxide | cytosol | 1.1.1.262 | SA64_RS11905 or SA64_RS26095 or WP_000448751.1 | -
pyridoxine 5-phosphate synthase | 3-Amino-2-oxopropyl phosphate + 1-deoxy-D-xylulose 5-phosphate → 2 Water + proton + Pyridoxine 5-phosphate + hydrogenphosphate | cytosol | 2.6.99.2 | 1265632.3.2060.peg | -
Pyridoxine 5-Phosphate Oxidase | O2 + Pyridoxine 5-phosphate → Hydrogen peroxide + Pyridoxal 5-phosphate | cytosol | 1.4.3.5 | 1265632.3.1215.peg | -
Pyridoxal 5-Phosphate Phosphatase | Water + Pyridoxal 5-phosphate → hydrogenphosphate + Pyridoxal | cytosol | 3.1.3.74 | 1265632.3.3206_16.peg | -
Pyridoxal Kinase | ATP + Pyridoxal → ADP + proton + Pyridoxal 5-phosphate | cytosol | 2.7.1.35 | 1265632.3.1213_11.peg or 1265632.3.4197_11.peg | -
pyridoxine 5-phosphate oxidase (anaerboic | Nicotinamide adenine dinucleotide + Pyridoxine 5-phosphate → proton + Nicotinamide adenine dinucleotide - reduced + Pyridoxal 5-phosphate | cytosol | 1.4.3.5 | - | -
4-(phosphonooxy)threonine:NAD oxidoreductase | Nicotinamide adenine dinucleotide + O-Phospho-4-hydroxy-L-threonine ⇌ 3-Amino-2-oxopropyl phosphate + Carbon dioxide + Nicotinamide adenine dinucleotide - reduced | cytosol | - | SA64_RS11905 or SA64_RS26095 or WP_000448751.1 | -
Pyridoxamine Kinase | ATP + Pyridoxamine → ADP + proton + Pyridoxamine 5-phosphate | cytosol | 2.7.1.35 | (SA64_RS25800 or SA64_RS12475) or (SA64_RS24340 or WP_000241685.1) | -
Pyridoxamine 5-Phosphate Oxidase | Water + O2 + Pyridoxamine 5-phosphate → Hydrogen peroxide + Ammonium + Pyridoxal 5-phosphate | cytosol | 1.4.3.5 | SA64_RS12485 | -
Pyridoxine Kinase | ATP + Pyridoxine → ADP + proton + Pyridoxine 5-phosphate | cytosol | 2.7.1.35 | (SA64_RS25800 or SA64_RS12475) or (SA64_RS24340 or WP_000241685.1) | -

Genes: SA64_RS24345, WP_000781110.1, SA64_RS11905, SA64_RS26095, WP_000448751.1, SA64_RS21115, SA64_RS19215, SA64_RS07685, WP_000218338.1, 1265632.3.3372.peg, 1265632.3.1215.peg, 1265632.3.2060.peg, 1265632.3.550_3.peg, 1265632.3.1082_6.peg, SA64_RS12485, SA64_RS25800, SA64_RS12475, SA64_RS24340, WP_000241685.1, 1265632.3.1213_11.peg, 1265632.3.4197_11.peg, 1265632.3.3206_16.peg